Salmonella_typhimurium_LT2_SEED_model (yw595/SEED): Deoxyribose and Deoxynucleoside Catabolism
Organism: Salmonella enterica subsp. enterica serovar Typhimurium str. LT2
6 reactions and 5 genes.

1. Deoxyguanosine:orthophosphate ribosyltransferase, EC 2.4.2.4
   Phosphate + H+ + Deoxyguanosine <=> Guanine + deoxyribose-1-phosphate  (cytosol)
   Genes: peg.4395

2. Deoxyadenosine:orthophosphate ribosyltransferase, EC 2.4.2.4
   Phosphate + H+ + Deoxyadenosine <=> Adenine + deoxyribose-1-phosphate  (cytosol)
   Genes: peg.4395

3. 2-Deoxy-D-ribose 1-phosphate 1,5-phosphomutase, EC 5.4.2.7
   deoxyribose-1-phosphate <=> deoxyribose-5-phosphate  (cytosol)
   Genes: peg.4394

4. 2-Deoxy-D-ribose-5-phosphate acetaldehyde-lyase, EC 4.1.2.4
   deoxyribose-5-phosphate <=> Acetaldehyde + Glyceraldehyde3-phosphate  (cytosol)
   Genes: peg.4392

5. Deoxyribokinase, EC 2.7.1.15
   ADP + deoxyribose-5-phosphate <=> ATP + Thyminose  (cytosol)
   Genes: (peg.3667) or (peg.3758)

6. D-Ribose 1,5-phosphomutase, EC 5.4.2.7
   Ribose 1-phosphate <=> ribose-5-phosphate  (cytosol)
   Genes: peg.4394

Genes: peg.4395, peg.4394, peg.4392, peg.3667, peg.3758